Biosynthesis of ansamycins in Listeria monocytogenes serotype 7 str. SLCC2482
Subsystem of Path2Models BMID000000142236, a genome-scale metabolic model of Listeria monocytogenes serotype 7 str. SLCC2482. It holds 1 reaction and 5 genes.
The model assigns no subsystems; reactions are grouped by the KEGG pathway of their KEGG reaction, so a group may be only a fragment of its pathway. Arrows are two-way because the pipeline did not curate directions.

- sedoheptulose 7-phosphate(2-) + 1-deoxy-1-imino-D-erythrose 4-phosphate <-> 3-amino-3-deoxy-D-fructose 6-phosphate + D-ribose 5-phosphate in the intracellular. sedoheptulose-7-phosphate:D-glyceraldehyde-3-phosphate glycolaldehydetransferase (EC 2.2.1.-, 2.2.1.1), encoded by LMOSLCC2482_0344 or LMOSLCC2482_1079 or LMOSLCC2482_1080 or LMOSLCC2482_1357 or LMOSLCC2482_2679.

Genes: LMOSLCC2482_0344, LMOSLCC2482_1079, LMOSLCC2482_1080, LMOSLCC2482_1357, LMOSLCC2482_2679